Lysine degradation in an organism or community that the file does not name
Subsystem of new_model_v3 (LewisLabUCSD/celegans_reconciliation), a genome-scale metabolic model of an organism or community that the file does not name. It holds 6 reactions and 7 genes.

- H+ + 2-Oxoglutarate + NADPH + L-Lysine <=> H2O + NADP+ + L-Saccharopine in the mitochondrion. N6-(L-1,3-Dicarboxypropyl)-L-lysine:NADP+ oxidoreductase (L-lysine-forming), encoded by R02D3.1.
- NAD+ + H2O + L-Saccharopine <=> NADH + H+ + L-Glutamate + L-2-Aminoadipate 6-semialdehyde in the mitochondrion. N6-(L-1,3-Dicarboxypropyl)-L-lysine:NAD+ oxidoreductase, encoded by R02D3.1.
- NAD+ + H2O + L-2-Aminoadipate 6-semialdehyde => NADH + 2 H+ + L-2-Aminoadipate in the mitochondrion. L-2-Aminoadipate-6-semialdehyde:NAD+ 6-oxidoreductase, encoded by F01F1.6.
- 2-Oxoglutarate + L-2-Aminoadipate <=> L-Glutamate + 2-Oxoadipate in the mitochondrion. L-2-aminoadipate:2-oxoglutarate aminotransferase, encoded by TBD.
- CoA + NAD+ + 2-Oxoadipate => CO2 + NADH + Glutaryl-CoA in the mitochondrion. 2-Oxoadipate:lipoamde 2-oxidoreductase(decarboxylating and acceptor-succinylating); Glutaryl-CoA:dihydrolipoamide S-succinyltransferase; Enzyme N6-(dihydrolipoyl)lysine + NAD+ = Enzyme N6-(lipoyl)lysine + NADH + H+, encoded by (oZK829.4 and ZK836.2) and W02F12.5 and LLC1.3.
- H2O + NADP+ + L-2-Aminoadipate 6-semialdehyde => 2 H+ + NADPH + L-2-Aminoadipate in the mitochondrion. L-2-Aminoadipate-6-semialdehyde:NADP+ 6-oxidoreductase, encoded by F01F1.6.